AGORA2 Corynebacterium variabile Mu292: Unassigned
Organism: Corynebacterium variabile Mu292
3 reactions and 2 genes.

1. ATP:(R)-Glycerate 3-Phosphotransferase Ec:2.7.1.31
   ATP + D-glycerate → 3-Phospho-D-glycerate + ADP + H+  (cytosol)
   Genes: CVAR292_RS13630
   MetaNetX MNXR2756

2. Isocitrate:NADP+ Oxidoreductase (Decarboxylating) Ec:1.1.1.42
   Isocitrate + NADP+ ⇌ oxalatosuccinate(3-) + H+ + NADPH  (cytosol)
   Genes: CVAR292_RS00695
   KEGG R01899; MetaNetX MNXR105340

3. Oxalosuccinate:NADP+ Oxidoreductase (Decarboxylating) Ec:1.1.1.42
   oxalatosuccinate(3-) + H+ → 2-Oxoglutarate + CO2  (cytosol)
   Genes: CVAR292_RS00695
   KEGG R00268; MetaNetX MNXR105305